Cardiolipin Biosynthesis CL(18:2(9Z,12Z)/20:5(5Z,8Z,11Z,14Z,17Z)/22:5(7Z,10Z,13Z,16Z,19Z)/20:4(5Z,8Z,11Z,14Z)) (SMP0218476)

Organism: Homo sapiens
Category: Metabolite Pathway / Metabolic

Description:
Cardiolipin (CL) is an important component of the inner mitochondrial membrane where it constitutes about 20% of the total lipid composition. It is essential for the optimal function of numerous enzymes that are involved in mitochondrial energy metabolism (Wikipedia). Cardiolipin biosynthesis occurs mainly in the mitochondria, but there also exists an alternative synthesis route for CDP-diacylglycerol that takes place in the endoplasmic reticulum. This second route may supplement this pathway. All membrane-localized enzymes are coloured dark green in the image. First, dihydroxyacetone phosphate (or glycerone phosphate) from glycolysis is used by the cytosolic enzyme glycerol-3-phosphate dehydrogenase [NAD(+)] to synthesize sn-glycerol 3-phosphate. Second, the mitochondrial outer membrane enzyme glycerol-3-phosphate acyltransferase esterifies an acyl-group to the sn-1 position of sn-glycerol 3-phosphate to form 1-acyl-sn-glycerol 3-phosphate (lysophosphatidic acid or LPA). Third, the enzyme 1-acyl-sn-glycerol-3-phosphate acyltransferase converts LPA into phosphatidic acid (PA or 1,2-diacyl-sn-glycerol 3-phosphate) by esterifying an acyl-group to the sn-2 position of the glycerol backbone. PA is then transferred to the inner mitochondrial membrane to continue cardiolipin synthesis. Fourth, magnesium-dependent phosphatidate cytidylyltransferase catalyzes the conversion of PA into CDP-diacylglycerol. Fifth, CDP-diacylglycerol--glycerol-3-phosphate 3-phosphatidyltransferase synthesizes phosphatidylglycerophosphate (PGP). Sixth, phosphatidylglycerophosphatase and protein-tyrosine phosphatase dephosphorylates PGP to form phosphatidylglycerol (PG). Last, cardiolipin synthase catalyzes the synthesis of cardiolipin by transferring a phosphatidyl group from a second CDP-diacylglycerol to PG. It requires a divalent metal cation cofactor.

References:
PMID 16678169, PMID 21173190, PMID 22409430, PMID 18238778, PMID 16460752, PMID 24549054, PMID 7772607, PMID 14702039, PMID 17974005